One subsystem of 39777.9 (emmamglass/Bacterial_Pathogens_GENRE_Database), a genome-scale metabolic model of Veillonella atypica: 18 reactions and 22 genes.
The model file names no subsystems; reactions are grouped by the subsystem or pathway that their identifiers have in BiGG, VMH, KEGG or MetaCyc, so a group may be only a fragment of its pathway.
The model names genes by KEGG entries, such as hmc:HYPMC_2860. These are probably homologs, not this organism's own genes.

reaction | equation | compartment | EC | gene rule | PMID
Udp-2,3-Bis(3-Hydroxytetradecanoyl)Glucosamine:2,3-Bis-(3-Hydroxytetradecanoyl)-Alpha-D-Glucosaminyl-1-Phosphate 2,3-Bis(3-Hydroxytetradecanoyl)-Glucosaminyltransferase | UDP-2,3-bis(3-hydroxytetradecanoyl)glucosamine + Lipid X <-> Lipid A disaccharide + UDP | cytosol | 2.4.1.182 | hmc:HYPMC_2860 or bacc:BRDCF_p905 or vat:B7L28_02780 | -
Lipid-A 4'-Kinase | Lipid A disaccharide + ATP <-> ADP + Lipid IV(A) + H+ | cytosol | 2.7.1.130 | vat:B7L28_02795 | -
Cmp-3-Deoxy-D-Manno-Oct-2-Ulosonate:Lipid Iva 3-Deoxy-D-Manno-Oct-2-Ulosonate Transferase | CMP-KDO + Lipid IV(A) <-> KDO-lipid IV(A) + CMP + H+ | cytosol | 2.4.99.12 | hhl:Halha_2401 or hor:Hore_18890 or vat:B7L28_02790 | -
Cmp-3-Deoxy-D-Manno-Oct-2-Ulosonate:(Kdo)-Lipid Iva 3-Deoxy-D-Manno-Oct-2-Ulosonate Transferase | CMP-KDO + KDO-lipid IV(A) <-> kdo2-lipid iva + CMP + H+ | cytosol | 2.4.99.13 | hhl:Halha_2401 or hor:Hore_18890 or vat:B7L28_02790 | -
LAUROYLACYLTRAN-RXN | kdo2-lipid iva + Dodecanoyl-ACP <-> Lauroyl-KDO2-lipid IV(A) + ACP | cytosol | 2.3.1.-, 2.3.1.241 | vpr:Vpar_0546 or vpr:Vpar_0532 | -
(R)-3-Hydroxytetradecanoly-[Acyl-Carrier-Protein]:Udp-N-Acetyl-Glucosamine 3-O-(3-Hydroxytetradecanoyl)Transferase | UDP-N-acetylglucosamine + H+ + HMA <-> UDP-3-O-(beta-hydroxymyristoyl)-N-acetylglucosamine + ACP | cytosol | 2.3.1.129 | vat:B7L28_02770 | -
LpxC deacetylase | H2O + UDP-3-O-(beta-hydroxymyristoyl)-N-acetylglucosamine <-> UDP-3-O-(beta-hydroxymyristoyl)-D-glucosamine + Acetate | cytosol | 3.5.1.108 | vat:B7L28_02760 | -
(3R)-3-Hydroxymyristoyl-[Acyl-Carrier Protein]:Udp-3-O-[(3R)-3-Hydroxymyristoyl]-Alpha-D-Glucosamine N-Acetyltransferase | UDP-2,3-bis(3-hydroxytetradecanoyl)glucosamine + ACP <-> UDP-3-O-(beta-hydroxymyristoyl)-D-glucosamine + HMA | cytosol | 2.3.1.191 | vat:B7L28_02750 or tra:Trad_0316 | -
sedoheptulose 7-phosphate isomerase | Sedoheptulose7-phosphate <-> D-Glycero-D-manno-heptose7-phosphate | cytosol | 5.3.1.28 | vat:B7L28_03600 | -
D-glycero-D-manno-heptose 7-phosphate kinase | D-Glycero-D-manno-heptose7-phosphate + ATP <-> D-Glycero-D-manno-heptose1-7-bisphosphate + ADP + H+ | cytosol | 2.7.1.167 | vat:B7L28_03605 | -
D-Glycero-Beta-D-Manno-Heptose 1,7-Bisphosphate 7-Phosphohydrolase | H2O + D-Glycero-D-manno-heptose1-7-bisphosphate <-> Phosphate + D-Glycero-D-manno-heptose1-phosphate | cytosol | 3.1.3.82 | vat:B7L28_03615 | -
D-glycero-D-manno-hepose 1-phosphate adenyltransferase | D-Glycero-D-manno-heptose1-phosphate + ATP -> ADP-D-glycero-D-manno-heptose + PPi | cytosol | 2.7.7.70 | vat:B7L28_03605 | -
ADP-D-glycero-D-manno-heptose 6-epimerase | ADP-D-glycero-D-manno-heptose <-> ADP-L-glycero-D-manno-heptose | cytosol | 5.1.3.20 | vat:B7L28_03610 | -
D-glycero-alpha-D-manno-heptose 7-phosphate aldose-ketose-isomerase | Sedoheptulose7-phosphate <-> (5R)-5-[(1R)-1-hydroxy-2-(phosphonatooxy)ethyl]-alpha-D-lyxopyranose | cytosol | 5.3.1.28 | vat:B7L28_03600 | -
2-Dehydro-3-deoxy-D-octonate-8-phosphate | D-Arabinose5-phosphate + H2O + Phosphoenolpyruvate -> 3-Deoxy-D-manno-octulosonate8-phosphate + Phosphate | cytosol | 2.5.1.55, 4.1.2.16 | vat:B7L28_02805 | -
3-Deoxy-Manno-Octulosonate-8-Phosphatase | H2O + 3-Deoxy-D-manno-octulosonate8-phosphate -> Phosphate + KDO | cytosol | 3.1.3.45 | era:ERE_05920 or vat:B7L28_02815 | -
CTP:3-deoxy-D-manno-octulosonate cytidylyltransferase | KDO + CTP -> CMP-KDO + PPi + H+ | cytosol | 2.7.7.38 | lyj:FKV23_08795 or vat:B7L28_02800 | -
D-Glycero-Alpha-D-Manno-Heptose 1,7-Bisphosphate 7-Phosphohydrolase | (5R)-5-[(1R)-1-hydroxy-2-(phosphonatooxy)ethyl]-1-O-phosphonato-alpha-D-lyxopyranose + H2O <-> 1-O-phosphonato-D-glycero-alpha-D-manno-heptopyranose + Phosphate | cytosol | 3.1.3.83 | vat:B7L28_03615 | -

Subsystem: Lipopolysaccharide biosynthesis